One subsystem of Pseudomonas_SEED_model (Devlin-Moyer/macaw), a genome-scale metabolic model of Pseudomonas putida KT2440: 11 reactions and 7 genes.
The model file names no subsystems; reactions are grouped by the subsystem or pathway that their identifiers have in BiGG, VMH, KEGG or MetaCyc, so a group may be only a fragment of its pathway.

- NADPH + H+ + 1-Hydroxy-2-methyl-2-butenyl 4-diphosphate -> H2O + NADP + DMAPP in the cytosol_0. dimethyallyl diphosphate:NADP+ oxidoreductase (EC 1.17.1.2), encoded by PP_0606.
- Isopentenyldiphosphate + DMAPP -> PPi + H+ + Geranyldiphosphate in the cytosol_0. Dimethylallyl-diphosphate:isopentenyl-diphosphate (EC 2.5.1.1), encoded by PP_0528 and unknown genes.
- Isopentenyldiphosphate + Geranyldiphosphate -> PPi + H+ + Farnesyldiphosphate in the cytosol_0. Geranyl-diphosphate:isopentenyl-diphosphate geranyltrans-transferase (EC 2.5.1.10), encoded by unknown genes and PP_0528) or PP_0528.
- 8 Isopentenyldiphosphate + Farnesyldiphosphate <-> 8 PPi + 8 H+ + Bactoprenyl diphosphate in the cytosol_0. Undecaprenyl diphosphate synthase (EC 2.5.1.31), encoded by PP_1595.
- NADP + 2-C-methyl-D-erythritol4-phosphate <-> NADPH + H+ + 1-deoxy-D-xylulose5-phosphate in the cytosol_0. 1-Deoxy-D-xylulose-5-phosphate isomeroreductase (EC 1.1.1.267), encoded by PP_1597.
- NADH + H+ + 1-Hydroxy-2-methyl-2-butenyl 4-diphosphate -> H2O + NAD + DMAPP in the cytosol_0. 1-hydroxy-2-methyl-2-(E)-butenyl 4-diphosphate reductase (dmpp) (EC 1.17.1.2), encoded by PP_0606.
- NADH + H+ + 1-Hydroxy-2-methyl-2-butenyl 4-diphosphate -> H2O + NAD + Isopentenyldiphosphate in the cytosol_0. isopentenyl diphosphate NAD plus oxidoreductase (EC 1.17.1.2), encoded by PP_0606.
- CTP + 2-C-methyl-D-erythritol4-phosphate <-> PPi + 4--cytidine5-diphospho-2-C-methyl-D-erythritol in the cytosol_0. CTP: 2-C-Methyl-D-erythritol 4-phosphate cytidylyltransferase (EC 2.7.7.60), encoded by PP_1614.
- ATP + 4--cytidine5-diphospho-2-C-methyl-D-erythritol <-> ADP + H+ + 2-phospho-4--cytidine5-diphospho-2-C-methyl-D-erythritol in the cytosol_0. ATP 4 Cytidine 5 diphospho 2 C methyl D erythritol 2 phosphotransferase (EC 2.7.1.148), encoded by PP_0723.
- 2-phospho-4--cytidine5-diphospho-2-C-methyl-D-erythritol <-> CMP + 2-C-methyl-D-erythritol2-4-cyclodiphosphate in the cytosol_0. 2 Phospho 4 cytidine 5 diphospho 2 C methyl D erythritol CMP lyase cyclizing (EC 4.6.1.12), encoded by PP_1618.
- NADPH + H+ + 1-Hydroxy-2-methyl-2-butenyl 4-diphosphate -> H2O + NADP + Isopentenyldiphosphate in the cytosol_0. isopentenyl-diphosphate:NAD(P)+ oxidoreductase (EC 1.17.1.2), encoded by PP_0606.

Subsystem: Terpenoid backbone biosynthesis